One subsystem of BiGGr 562_29032, a genome-scale metabolic model of Escherichia coli (genome 562.29032): 5 reactions and 7 genes.
The model file names no subsystems; reactions are grouped by the subsystem or pathway that their identifiers have in BiGG, VMH, KEGG or MetaCyc, so a group may be only a fragment of its pathway.

1. riboflavin synthase
   5-amino-6-(D-ribitylamino)uracil + (2S)-2-hydroxy-3-oxobutyl phosphate(2-) -> 6,7-dimethyl-8-(1-D-ribityl)lumazine + 2 H2O + phosphate  (cytosol)
   Genes: KEJEIIOB_00539

2. pyridoxal kinase
   ATP(4-) + pyridoxal -> ADP(3-) + hydron + pyridoxal 5'-phosphate(2-)  (cytosol)
   Genes: KEJEIIOB_02962 or KEJEIIOB_03800

3. superoxide dismutase
   2 hydron + 2 superoxide -> hydrogen peroxide + dioxygen  (cytosol)
   Genes: KEJEIIOB_01457 or KEJEIIOB_03780

4. hydroxyethylthiazole kinase
   5-(2-hydroxyethyl)-4-methylthiazole + ATP(4-) -> 4-methyl-5-(2-phosphonatooxyethyl)thiazole(2-) + ADP(3-) + hydron  (cytosol)
   Genes: KEJEIIOB_03283

5. phosphopantothenate-cysteine ligase
   (R)-4'-phosphonatopantothenate(3-) + CTP(4-) + L-cysteine zwitterion -> N-[(R)-4-phosphonatopantothenoyl]-L-cysteinate(3-) + cytidine 5'-monophosphate(2-) + hydron + diphosphate(3-)  (cytosol)
   Genes: KEJEIIOB_01747

Genes: KEJEIIOB_00539, KEJEIIOB_02962, KEJEIIOB_03800, KEJEIIOB_03283, KEJEIIOB_01747, KEJEIIOB_01457, KEJEIIOB_03780

Subsystem: Cofactor and Prosthetic Group Metabolism